One subsystem of Phenylobacterium-zucineum (paromita98/RECONSTRUCTION-OF-GENOME-SCALE-METABOLIC-MODEL), a genome-scale metabolic model of Phenylobacterium zucineum: 13 reactions and 3 genes.

1. S-adenosyl-L-methionine:3-hexaprenyl-4,5-dihydroxylate O-methyltransferase, EC 2.1.1.114
   S-Adenosyl-L-methionine + 3-Hexaprenyl-4,5-dihydroxybenzoate <-> H+ + S-Adenosyl-homocysteine + 3-Hexaprenyl-4-hydroxy-5-methoxybenzoate  (cytosol)
   Genes: NC_011144_1_929582_930325
   KEGG R04711; MetaNetX MNXR94862

2. S-adenosyl-L-methionine:2-nonaprenyl-3-methyl-5-hydroxy-6-methoxy-1,4-benzoquinone 3-O-methyltransferase, EC 2.1.1.64
   S-Adenosyl-L-methionine + 3-Demethylubiquinone-9 <-> S-Adenosyl-homocysteine + Ubiquinone-9  (cytosol)
   Genes: NC_011144_1_929576_930322
   KEGG R07235; MetaNetX MNXR110921

3. 5-demethylubiquinone-8 methyltransferase, EC 2.1.1.64
   S-Adenosyl-L-methionine + 2-Octaprenyl-3-methyl-5-hydroxy-6-methoxy-1,4-benzoquinol <-> H+ + S-Adenosyl-homocysteine + Ubiquinol-8  (cytosol)
   Genes: NC_011144_1_929576_930322
   MetaNetX MNXR97527

4. 3-demethylubiquinone-9 3-o-methyltransferase, EC 2.1.1.64
   S-Adenosyl-L-methionine + 2-Octaprenyl-3-methyl-5-hydroxy-6-methoxy-1,4-benzoquinone <-> H+ + S-Adenosyl-homocysteine + Ubiquinone-8  (cytosol)
   Genes: NC_011144_1_929576_930322
   KEGG R05614; MetaNetX MNXR109714

5. S-adenosyl-L-methionine:2-hexaprenyl-3-methyl-5-hydroxy-6-methoxy-1,4-benzoquinone 3-O-methyltransferase, EC 2.1.1.114
   S-Adenosyl-L-methionine + 2-Hexaprenyl-3-methyl-5-hydroxy-6-methoxy-1,4-benzoquinone <-> S-Adenosyl-homocysteine + Ubiquinone-6  (cytosol)
   Genes: NC_011144_1_929582_930325
   KEGG R02175; MetaNetX MNXR107349

6. S-adenosyl-L-methionine:3-Polyprenyl-4,5-dihydroxylate5-O-methyltransferase, EC 2.1.1.114
   S-Adenosyl-L-methionine + 3-Polyprenyl-4,5-dihydroxybenzoate <-> H+ + S-Adenosyl-homocysteine + 3-Polyprenyl-4-hydroxy-5-methoxybenzoate  (cytosol)
   Genes: NC_011144_1_929582_930325

7. R08781, EC 2.1.1.64
   S-Adenosyl-L-methionine + 2-Polyprenyl-3-methyl-5-hydroxy-6-methoxy-1,4-benzoquinone <-> H+ + S-Adenosyl-homocysteine + Q  (cytosol)
   Genes: NC_011144_1_929576_930322

8. rxn03391, EC 2.1.1.201
   S-Adenosyl-L-methionine + 2-Hexaprenyl-6-methoxy-1,4-benzoquinone -> H+ + S-Adenosyl-homocysteine + 2-Hexaprenyl-3-methyl-6-methoxy-1,4-benzoquinone  (cytosol)
   Genes: NC_011144_1_3879274_3878531
   KEGG R04983; MetaNetX MNXR109269

9. rxn03397_c0, EC 2.1.1.201
   S-Adenosyl-L-methionine + 2-Octaprenyl-6-methoxy-1,4-benzoquinone -> H+ + S-Adenosyl-homocysteine + 2-Octaprenyl-3-methyl-6-methoxy-1,4-benzoquinone  (cytosol)
   Genes: NC_011144_1_3879274_3878531
   KEGG R04990; MetaNetX MNXR105158

10. rxn03894, EC 2.5.1.39
   4-Hydroxybenzoate + all-trans-Hexaprenyl diphosphate -> H+ + PPi + 3-Hexaprenyl-4-hydroxybenzoate  (cytosol)
   KEGG R05616; MetaNetX MNXR100569

11. solanesyl-diphosphate:4-hydroxybenzoate nonaprenyltransferase, EC 2.5.1.39
   4-Hydroxybenzoate + Solanesyl diphosphate -> H+ + PPi + Nonaprenyl-4-hydroxybenzoate  (cytosol)
   KEGG R07273; MetaNetX MNXR110956

12. 2-Octaprenyl-6-methoxy-benzoquinol methylase, EC 2.1.1.201
   S-Adenosyl-L-methionine + 2-Octaprenyl-6-methoxy-1,4-benzoquinol -> H+ + S-Adenosyl-homocysteine + 2-Octaprenyl3-methyl-6-methoxy- 1,4-benzoquinol  (cytosol)
   Genes: NC_011144_1_3879274_3878531

13. R08774, EC 2.1.1.201
   S-Adenosyl-L-methionine + 2-Polyprenyl-6-methoxy-1,4-benzoquinone -> H+ + S-Adenosyl-homocysteine + 2-Polyprenyl-3-methyl-6-methoxy-1,4-benzoquinone  (cytosol)
   Genes: NC_011144_1_3879274_3878531

Genes: NC_011144_1_929582_930325, NC_011144_1_3879274_3878531, NC_011144_1_929576_930322

Subsystem: ubiquinol-9 biosynthesis (eukaryotic)